Path2Models BMID000000141853: Glucosinolate biosynthesis
Organism: Salmonella enterica subsp. enterica serovar Typhimurium str. T000240
3 reactions and 4 genes.
The model assigns no subsystems; reactions are grouped by the KEGG pathway of their KEGG reaction, so a group may be only a fragment of its pathway. Arrows are two-way because the pipeline did not curate directions.

1. L-Valine:2-oxoglutarate aminotransferase, EC 2.6.1.42, 2.6.1.6
   3-methyl-2-oxobutanoate + L-glutamate <=> L-valine zwitterion + 2-oxoglutarate  (intracellular)
   Genes: STMDT12_C40570 or STMDT12_C23520 or STMDT12_C37220 or MetaCyc_GH9O_4838_MONOMER

2. L-Isoleucine:2-oxoglutarate aminotransferase, EC 2.6.1.42, 2.6.1.67
   2-oxoglutarate + L-isoleucine zwitterion <=> (S)-3-methyl-2-oxovalerate + L-glutamate  (intracellular)
   Genes: STMDT12_C40570 or MetaCyc_GH9O_4838_MONOMER

3. L-Leucine:2-oxoglutarate aminotransferase, EC 2.6.1.42, 2.6.1.6, 2.6.1.67
   4-methyl-2-oxopentanoate + L-glutamate <=> L-leucine zwitterion + 2-oxoglutarate  (intracellular)
   Genes: STMDT12_C40570 or MetaCyc_GH9O_4838_MONOMER